Pantothenate and CoA biosynthesis in Lactobacillus jensenii IM1
Subsystem of Lactobacillus jensenii IM1 (Tjmoutinho/Lactobacillus), a genome-scale metabolic model of Lactobacillus jensenii IM1. It holds 9 reactions and 4 genes.
The model file names no subsystems; reactions are grouped by the subsystem or pathway that their identifiers have in BiGG, VMH, KEGG or MetaCyc, so a group may be only a fragment of its pathway.

1. ATP:pantothenate 4'-phosphotransferase, EC 2.7.1.33
   ATP + PAN <-> ADP + H+ + 4-phosphopantothenate  (cytosol)
   Genes: 1434656_._3_._peg_._1492 or 1434656_._3_._peg_._1492

2. (R)-4'-Phosphopantothenate:L-cysteine ligase, EC 6.3.2.5
   CTP + L-Cysteine + 4-phosphopantothenate -> PPi + CMP + 2 H+ + (R)-4'-Phosphopantothenoyl-L-cysteine  (cytosol)
   Genes: 1434656_._3_._peg_._1221

3. ATP:pantothenate 4'-phosphotransferase, EC 2.7.1.33
   ATP + N-Pantothenoylcysteine <-> ADP + H+ + (R)-4'-Phosphopantothenoyl-L-cysteine  (cytosol)
   Genes: 1434656_._3_._peg_._1492

4. N-[(R)-4'-Phosphopantothenoyl]-L-cysteine carboxy-lyase, EC 4.1.1.36
   H+ + (R)-4'-Phosphopantothenoyl-L-cysteine -> CO2 + Phosphopantetheine  (cytosol)
   Genes: 1434656_._3_._peg_._1221 and 1434656_._3_._peg_._1221

5. ATP:pantetheine-4'-phosphate adenylyltransferase, EC 2.7.7.3
   ATP + Phosphopantetheine <-> PPi + Dephospho-CoA  (cytosol)
   Genes: 1434656_._3_._peg_._677

6. ATP:dephospho-CoA 3'-phosphotransferase, EC 2.7.1.24
   ATP + Dephospho-CoA -> ADP + CoA + H+  (cytosol)
   Genes: 1434656_._3_._peg_._176

7. ATP:pantothenate 4'-phosphotransferase, EC 2.7.1.33, 2.7.1.34
   ATP + Pantetheine <-> ADP + H+ + Phosphopantetheine  (cytosol)
   Genes: 1434656_._3_._peg_._1492

8. (R)-4'-Phosphopantothenate:L-cysteine ligase, EC 6.3.2.5, 6.3.2.51
   ATP + L-Cysteine + 4-phosphopantothenate -> PPi + AMP + 2 H+ + (R)-4'-Phosphopantothenoyl-L-cysteine  (cytosol)
   Genes: 1434656_._3_._peg_._1221

9. CoA:apo-[acyl-carrier-protein] pantetheinephosphotransferase, EC 2.7.8.-, 2.7.8.7
   CoA + apo-ACP -> Adenosine 3-5-bisphosphate + ACP  (cytosol)

Genes: 1434656_._3_._peg_._1221, 1434656_._3_._peg_._176, 1434656_._3_._peg_._677, 1434656_._3_._peg_._1492